One subsystem of AGORA2 Escherichia coli MP021552 7, a genome-scale metabolic model of Escherichia coli MP021552 7, version 2.01: 1165 reactions (part 4 of 6).

- ATP [cytosol] + Glycyl-L-asparagine [periplasm] + Water [cytosol] → ADP [cytosol] + Glycyl-L-asparagine [cytosol] + proton [cytosol] + hydrogenphosphate [cytosol]. Glycyl-L-asparagine transport via ABC system, periplasmatic, no gene assigned.
- Glycyl-L-aspartate [extracellular space] ⇌ Glycyl-L-aspartate [periplasm]. Glycyl-L-aspartate diffusion extracellular to periplasm, no gene assigned.
- ATP [cytosol] + Glycyl-L-aspartate [periplasm] + Water [cytosol] → ADP [cytosol] + Glycyl-L-aspartate [cytosol] + proton [cytosol] + hydrogenphosphate [cytosol]. Glycyl-L-aspartate transport via ABC system, periplasmatic, no gene assigned.
- glycine betaine [extracellular space] ⇌ glycine betaine [periplasm]. glycine betaine diffusion extracellular to periplasm, no gene assigned.
- ATP [cytosol] + glycine betaine [periplasm] + Water [cytosol] → ADP [cytosol] + glycine betaine [cytosol] + proton [cytosol] + hydrogenphosphate [cytosol]. Glycine betaine transport via ABC system, periplasmatic, no gene assigned.
- glycine betaine [periplasm] + proton [periplasm] ⇌ glycine betaine [cytosol] + proton [cytosol]. Glycine betaine transport via proton symport, reversible, periplasmatic, no gene assigned.
- Glycerol 3-phosphate [extracellular space] ⇌ Glycerol 3-phosphate [periplasm]. Glycerol 3-phosphate diffusion extracellular to periplasm, no gene assigned.
- ATP [cytosol] + Glycerol 3-phosphate [periplasm] + Water [cytosol] → ADP [cytosol] + Glycerol 3-phosphate [cytosol] + proton [cytosol] + hydrogenphosphate [cytosol]. sn-Glycerol 3-phosphate transport via ABC system, periplasmatic (EC 3.6.3.20), no gene assigned.
- Glycerol 3-phosphate [periplasm] + proton [periplasm] → Glycerol 3-phosphate [cytosol] + proton [cytosol]. glycerol-3-phosphate transport in via proton symport irreversible, periplasmatic, no gene assigned.
- glycolate [extracellular space] ⇌ glycolate [periplasm]. glycolate diffusion extracellular to periplasm, no gene assigned.
- glycolate [periplasm] + proton [periplasm] ⇌ glycolate [cytosol] + proton [cytosol]. glycolate transport via proton symport, reversible, periplasmatic, no gene assigned.
- Gly-Cys [extracellular space] ⇌ Gly-Cys [periplasm]. Gly-Cys diffusion extracellular to periplasm, no gene assigned.
- ATP [cytosol] + Gly-Cys [periplasm] + Water [cytosol] → ADP [cytosol] + Gly-Cys [cytosol] + proton [cytosol] + hydrogenphosphate [cytosol]. Gly-Cys ABC transporter, periplasmatic, no gene assigned.
- Glycerol [extracellular space] ⇌ Glycerol [periplasm]. Glycerol diffusion extracellular to periplasm, no gene assigned.
- Glycerol [cytosol] ⇌ Glycerol [periplasm]. Glycerol Transport via Channel, periplasmatic, no gene assigned.
- Glycyl-L-glutamine [extracellular space] ⇌ Glycyl-L-glutamine [periplasm]. Glycyl-L-glutamine diffusion extracellular to periplasm, no gene assigned.
- ATP [cytosol] + Glycyl-L-glutamine [periplasm] + Water [cytosol] → ADP [cytosol] + Glycyl-L-glutamine [cytosol] + proton [cytosol] + hydrogenphosphate [cytosol]. Glycyl-L-glutamine transport via ABC system, periplasmatic, no gene assigned.
- Glycyl-L-glutamate [extracellular space] ⇌ Glycyl-L-glutamate [periplasm]. Glycyl-L-glutamate diffusion extracellular to periplasm, no gene assigned.
- ATP [cytosol] + Glycyl-L-glutamate [periplasm] + Water [cytosol] → ADP [cytosol] + Glycyl-L-glutamate [cytosol] + proton [cytosol] + hydrogenphosphate [cytosol]. Glycyl-L-glutamate transport via ABC system, periplasmatic, no gene assigned.
- Glycylleucine [extracellular space] ⇌ Glycylleucine [periplasm]. Glycylleucine diffusion extracellular to periplasm, no gene assigned.
- Glycylleucine [periplasm] + proton [periplasm] → Glycylleucine [cytosol] + proton [cytosol]. Transport of Glycylleucine by the Apical Pept1 Amino Acid Transporters, periplasmatic, no gene assigned.
- Glycyl-L-methionine [extracellular space] ⇌ Glycyl-L-methionine [periplasm]. Glycyl-L-methionine diffusion extracellular to periplasm, no gene assigned.
- ATP [cytosol] + Glycyl-L-methionine [periplasm] + Water [cytosol] → ADP [cytosol] + Glycyl-L-methionine [cytosol] + proton [cytosol] + hydrogenphosphate [cytosol]. Glycyl-L-methionine transport via ABC system, periplasmatic, no gene assigned.
- Glycylphenylalanine [extracellular space] ⇌ Glycylphenylalanine [periplasm]. Glycylphenylalanine diffusion extracellular to periplasm, no gene assigned.
- ATP [cytosol] + Glycylphenylalanine [periplasm] + Water [cytosol] → ADP [cytosol] + Glycylphenylalanine [cytosol] + proton [cytosol] + hydrogenphosphate [cytosol]. Glycyl-L-phenylalanine transport via ABC system, periplasmatic, no gene assigned.
- Glycylproline [extracellular space] ⇌ Glycylproline [periplasm]. Glycylproline diffusion extracellular to periplasm, no gene assigned.
- ATP [cytosol] + Glycylproline [periplasm] + Water [cytosol] → ADP [cytosol] + Glycylproline [cytosol] + proton [cytosol] + hydrogenphosphate [cytosol]. Glycyl-L-proline transport via ABC system, periplasmatic, no gene assigned.
- Glycyl-L-tyrosine [extracellular space] ⇌ Glycyl-L-tyrosine [periplasm]. Glycyl-L-tyrosine diffusion extracellular to periplasm, no gene assigned.
- ATP [cytosol] + Glycyl-L-tyrosine [periplasm] + Water [cytosol] → ADP [cytosol] + Glycyl-L-tyrosine [cytosol] + proton [cytosol] + hydrogenphosphate [cytosol]. Glycyl-L-tyrosine transport via ABC system, periplasmatic, no gene assigned.
- Glycine [extracellular space] ⇌ Glycine [periplasm]. Glycine diffusion extracellular to periplasm, no gene assigned.
- Glycine [periplasm] + proton [periplasm] ⇌ Glycine [cytosol] + proton [cytosol]. Glycine Reversible Transport via Proton Symport, periplasmatic, no gene assigned.
- Gemfibrozil 1-O-Beta-Glucuronide [extracellular space] ⇌ Gemfibrozil 1-O-Beta-Glucuronide [periplasm]. Gemfibrozil 1-O-Beta-Glucuronide diffusion extracellular to periplasm, no gene assigned.
- Gemfibrozil 1-O-Beta-Glucuronide [periplasm] + proton [periplasm] → Gemfibrozil 1-O-Beta-Glucuronide [cytosol] + proton [cytosol]. Glucuronate transport in via proton symport Gemfibrozil 1-O-Beta-Glucuronide, periplasmatic, no gene assigned.
- M3 Glucuronide [extracellular space] ⇌ M3 Glucuronide [periplasm]. M3 Glucuronide diffusion extracellular to periplasm, no gene assigned.
- M3 Glucuronide [periplasm] + proton [periplasm] → M3 Glucuronide [cytosol] + proton [cytosol]. Glucuronate transport in via proton symport M3 Glucuronide, periplasmatic, no gene assigned.
- Gemfibrozil M3 (Benzoic Acid Metabolite) [cytosol] → Gemfibrozil M3 (Benzoic Acid Metabolite) [periplasm]. beta-glucuronidase reaction product export Gemfibrozil M3 (Benzoic Acid Metabolite), periplasmatic, no gene assigned.
- Gemfibrozil M3 (Benzoic Acid Metabolite) [extracellular space] ⇌ Gemfibrozil M3 (Benzoic Acid Metabolite) [periplasm]. Gemfibrozil M3 (Benzoic Acid Metabolite) diffusion extracellular to periplasm, no gene assigned.
- M2 Glucuronide [extracellular space] ⇌ M2 Glucuronide [periplasm]. M2 Glucuronide diffusion extracellular to periplasm, no gene assigned.
- M2 Glucuronide [periplasm] + proton [periplasm] → M2 Glucuronide [cytosol] + proton [cytosol]. Glucuronate transport in via proton symport M2 Glucuronide, periplasmatic, no gene assigned.
- Gemfibrozil M2 (Benzyl Alcohol Metabolite) [cytosol] → Gemfibrozil M2 (Benzyl Alcohol Metabolite) [periplasm]. beta-glucuronidase reaction product export Gemfibrozil M2 (Benzyl Alcohol Metabolite), periplasmatic, no gene assigned.
- Gemfibrozil M2 (Benzyl Alcohol Metabolite) [extracellular space] ⇌ Gemfibrozil M2 (Benzyl Alcohol Metabolite) [periplasm]. Gemfibrozil M2 (Benzyl Alcohol Metabolite) diffusion extracellular to periplasm, no gene assigned.
- M1 Glucuronide [extracellular space] ⇌ M1 Glucuronide [periplasm]. M1 Glucuronide diffusion extracellular to periplasm, no gene assigned.
- M1 Glucuronide [periplasm] + proton [periplasm] → M1 Glucuronide [cytosol] + proton [cytosol]. Glucuronate transport in via proton symport M1 Glucuronide, periplasmatic, no gene assigned.
- Gemfibrozil M1 (4-Ring Hydroxylated Metabolite) [cytosol] → Gemfibrozil M1 (4-Ring Hydroxylated Metabolite) [periplasm]. beta-glucuronidase reaction product export Gemfibrozil M1 (4-Ring Hydroxylated Metabolite), periplasmatic, no gene assigned.
- Gemfibrozil M1 (4-Ring Hydroxylated Metabolite) [extracellular space] ⇌ Gemfibrozil M1 (4-Ring Hydroxylated Metabolite) [periplasm]. Gemfibrozil M1 (4-Ring Hydroxylated Metabolite) diffusion extracellular to periplasm, no gene assigned.
- Gemfibrozil [cytosol] → Gemfibrozil [periplasm]. beta-glucuronidase reaction product export Gemfibrozil, periplasmatic, no gene assigned.
- Gemfibrozil [extracellular space] ⇌ Gemfibrozil [periplasm]. Gemfibrozil diffusion extracellular to periplasm, no gene assigned.
- Guanosine [extracellular space] ⇌ Guanosine [periplasm]. Guanosine diffusion extracellular to periplasm, no gene assigned.
- Guanosine [periplasm] + proton [periplasm] ⇌ Guanosine [cytosol] + proton [cytosol]. Guanosine Transport in via Proton Symport Reversible, periplasmatic, no gene assigned.
- glucuronide-thiomethyl-acetaminophen conjugate [extracellular space] ⇌ glucuronide-thiomethyl-acetaminophen conjugate [periplasm]. glucuronide-thiomethyl-acetaminophen conjugate diffusion extracellular to periplasm, no gene assigned.
- glucuronide-thiomethyl-acetaminophen conjugate [periplasm] + proton [periplasm] → glucuronide-thiomethyl-acetaminophen conjugate [cytosol] + proton [cytosol]. Glucuronate transport in via proton symport glucuronide-thiomethyl-acetaminophen conjugate, periplasmatic, no gene assigned.
- Water [extracellular space] ⇌ Water [periplasm]. Water diffusion extracellular to periplasm, no gene assigned.
- Water [periplasm] ⇌ Water [cytosol]. H2O Transport via Diffusion, periplasmatic, no gene assigned.
- Hydrogen [cytosol] ⇌ Hydrogen [periplasm]. hydrogen transport, periplasmatic, no gene assigned.
- Hydrogen [extracellular space] ⇌ Hydrogen [periplasm]. Hydrogen diffusion extracellular to periplasm, no gene assigned.
- Hexadecanoate (n-C16:0) [extracellular space] ⇌ Hexadecanoate (n-C16:0) [periplasm]. Hexadecanoate (n-C16:0) diffusion extracellular to periplasm, no gene assigned.
- proton [periplasm] + Hexadecanoate (n-C16:0) [periplasm] → proton [cytosol] + Hexadecanoate (n-C16:0) [cytosol]. Hexadecanoate transport via proton symport, periplasmatic, no gene assigned.
- hexanesulfonate [extracellular space] ⇌ hexanesulfonate [periplasm]. hexanesulfonate diffusion extracellular to periplasm, no gene assigned.
- ATP [cytosol] + Water [cytosol] + hexanesulfonate [periplasm] → ADP [cytosol] + proton [cytosol] + hexanesulfonate [cytosol] + hydrogenphosphate [cytosol]. hexanesulfonate transport via ABC system, periplasmatic, no gene assigned.
- ATP [cytosol] + Water [cytosol] + Hg2+ [cytosol] → ADP [cytosol] + proton [cytosol] + Hg2+ [periplasm] + hydrogenphosphate [cytosol]. Mercury (Hg+2) ABC transporter, periplasmatic, no gene assigned.
- Hg2+ [extracellular space] ⇌ Hg2+ [periplasm]. Hg2+ diffusion extracellular to periplasm, no gene assigned.
- L-histidine [extracellular space] ⇌ L-histidine [periplasm]. L-histidine diffusion extracellular to periplasm, no gene assigned.
- L-histidine [cytosol] ⇌ L-histidine [periplasm]. Transport of L-Histidine by Y+ Transporter, periplasmatic, no gene assigned.
- ATP [cytosol] + Water [cytosol] + L-histidine [periplasm] → ADP [cytosol] + proton [cytosol] + L-histidine [cytosol] + hydrogenphosphate [cytosol]. L-histidine transport via ABC system, periplasmatic (EC 3.6.3.21), no gene assigned.
- proton [periplasm] + L-histidine [periplasm] → proton [cytosol] + L-histidine [cytosol]. L histidine transport in via proton symport, periplasmatic, no gene assigned.
- Hesperetin 3,7-Diglucuronide [extracellular space] ⇌ Hesperetin 3,7-Diglucuronide [periplasm]. Hesperetin 3,7-Diglucuronide diffusion extracellular to periplasm, no gene assigned.
- proton [periplasm] + Hesperetin 3,7-Diglucuronide [periplasm] → proton [cytosol] + Hesperetin 3,7-Diglucuronide [cytosol]. Glucuronate transport in via proton symport Hesperetin 3 7-Diglucuronide, periplasmatic, no gene assigned.
- Hesperetin 3-O-Glucuronide 7-Sulfate [extracellular space] ⇌ Hesperetin 3-O-Glucuronide 7-Sulfate [periplasm]. Hesperetin 3-O-Glucuronide 7-Sulfate diffusion extracellular to periplasm, no gene assigned.
- proton [periplasm] + Hesperetin 3-O-Glucuronide 7-Sulfate [periplasm] → proton [cytosol] + Hesperetin 3-O-Glucuronide 7-Sulfate [cytosol]. Glucuronate transport in via proton symport Hesperetin 3-O-Glucuronide 7-Sulfate, periplasmatic, no gene assigned.
- Hesperetin 3-O-Glucuronide (Aglycone Of Hesperidin) [extracellular space] ⇌ Hesperetin 3-O-Glucuronide (Aglycone Of Hesperidin) [periplasm]. Hesperetin 3-O-Glucuronide (Aglycone Of Hesperidin) diffusion extracellular to periplasm, no gene assigned.
- proton [periplasm] + Hesperetin 3-O-Glucuronide (Aglycone Of Hesperidin) [periplasm] → proton [cytosol] + Hesperetin 3-O-Glucuronide (Aglycone Of Hesperidin) [cytosol]. Glucuronate transport in via proton symport Hesperetin 3-O-Glucuronide (Aglycone Of Hesperidin), periplasmatic, no gene assigned.
- Hesperetin 3-O-Glucuronide (Aglycone Of Hesperidin) [cytosol] → Hesperetin 3-O-Glucuronide (Aglycone Of Hesperidin) [periplasm]. beta-glucuronidase reaction product export Hesperetin 3-O-Glucuronide (Aglycone Of Hesperidin), periplasmatic, no gene assigned.
- Hesperetin 3-O-Sulfate [cytosol] → Hesperetin 3-O-Sulfate [periplasm]. beta-glucuronidase reaction product export Hesperetin 3-O-Sulfate, periplasmatic, no gene assigned.
- Hesperetin 3-O-Sulfate [extracellular space] ⇌ Hesperetin 3-O-Sulfate [periplasm]. Hesperetin 3-O-Sulfate diffusion extracellular to periplasm, no gene assigned.
- Hesperetin 7-O-Glucuronide 3-Sulfate [extracellular space] ⇌ Hesperetin 7-O-Glucuronide 3-Sulfate [periplasm]. Hesperetin 7-O-Glucuronide 3-Sulfate diffusion extracellular to periplasm, no gene assigned.
- proton [periplasm] + Hesperetin 7-O-Glucuronide 3-Sulfate [periplasm] → proton [cytosol] + Hesperetin 7-O-Glucuronide 3-Sulfate [cytosol]. Glucuronate transport in via proton symport Hesperetin 7-O-Glucuronide 3-Sulfate, periplasmatic, no gene assigned.
- Hesperetin 7-O-Glucuronide (Aglycone Of Hesperidin) [extracellular space] ⇌ Hesperetin 7-O-Glucuronide (Aglycone Of Hesperidin) [periplasm]. Hesperetin 7-O-Glucuronide (Aglycone Of Hesperidin) diffusion extracellular to periplasm, no gene assigned.
- proton [periplasm] + Hesperetin 7-O-Glucuronide (Aglycone Of Hesperidin) [periplasm] → proton [cytosol] + Hesperetin 7-O-Glucuronide (Aglycone Of Hesperidin) [cytosol]. Glucuronate transport in via proton symport Hesperetin 7-O-Glucuronide (Aglycone Of Hesperidin), periplasmatic, no gene assigned.
- Hesperetin 7-O-Glucuronide (Aglycone Of Hesperidin) [cytosol] → Hesperetin 7-O-Glucuronide (Aglycone Of Hesperidin) [periplasm]. beta-glucuronidase reaction product export Hesperetin 7-O-Glucuronide (Aglycone Of Hesperidin), periplasmatic, no gene assigned.
- Hesperetin 7-O-Sulfate [cytosol] → Hesperetin 7-O-Sulfate [periplasm]. beta-glucuronidase reaction product export Hesperetin 7-O-Sulfate, periplasmatic, no gene assigned.
- Hesperetin 7-O-Sulfate [extracellular space] ⇌ Hesperetin 7-O-Sulfate [periplasm]. Hesperetin 7-O-Sulfate diffusion extracellular to periplasm, no gene assigned.
- Hesperetin [cytosol] → Hesperetin [periplasm]. beta-glucuronidase reaction product export Hesperetin, periplasmatic, no gene assigned.
- Hesperetin [extracellular space] ⇌ Hesperetin [periplasm]. Hesperetin diffusion extracellular to periplasm, no gene assigned.
- Hypoxanthine [extracellular space] ⇌ Hypoxanthine [periplasm]. Hypoxanthine diffusion extracellular to periplasm, no gene assigned.
- Hypoxanthine [periplasm] → Hypoxanthine [cytosol]. Hypoxanthine transport irreversible, periplasmatic, no gene assigned.
- proton [extracellular space] ⇌ proton [periplasm]. proton diffusion extracellular to periplasm, no gene assigned.
- ibuprofen acyl glucuronide [extracellular space] ⇌ ibuprofen acyl glucuronide [periplasm]. ibuprofen acyl glucuronide diffusion extracellular to periplasm, no gene assigned.
- proton [periplasm] + ibuprofen acyl glucuronide [periplasm] → proton [cytosol] + ibuprofen acyl glucuronide [cytosol]. Glucuronate transport in via proton symport ibuprofen acyl glucuronide, periplasmatic, no gene assigned.
- ibuprofen-S [cytosol] → ibuprofen-S [periplasm]. beta-glucuronidase reaction product export ibuprofen-S, periplasmatic, no gene assigned.
- ibuprofen-S [extracellular space] ⇌ ibuprofen-S [periplasm]. ibuprofen-S diffusion extracellular to periplasm, no gene assigned.
- L-Idonate [extracellular space] ⇌ L-Idonate [periplasm]. L-Idonate diffusion extracellular to periplasm, no gene assigned.
- proton [periplasm] + L-Idonate [periplasm] ⇌ proton [cytosol] + L-Idonate [cytosol]. L-idonate transport via proton symport, reversible, periplasmatic (EC 3.6.3), no gene assigned.
- L-isoleucine [extracellular space] ⇌ L-isoleucine [periplasm]. L-isoleucine diffusion extracellular to periplasm, no gene assigned.
- ATP [cytosol] + Water [cytosol] + L-isoleucine [periplasm] → ADP [cytosol] + proton [cytosol] + L-isoleucine [cytosol] + hydrogenphosphate [cytosol]. L-isoleucine transport via ABC system, periplasmatic, no gene assigned.
- proton [periplasm] + L-isoleucine [periplasm] ⇌ proton [cytosol] + L-isoleucine [cytosol]. L-isoleucine reversible transport via proton symport, periplasmatic, no gene assigned.
- Indomethacin Glucuronide [extracellular space] ⇌ Indomethacin Glucuronide [periplasm]. Indomethacin Glucuronide diffusion extracellular to periplasm, no gene assigned.
- proton [periplasm] + Indomethacin Glucuronide [periplasm] → proton [cytosol] + Indomethacin Glucuronide [cytosol]. Glucuronate transport in via proton symport Indomethacin Glucuronide, periplasmatic, no gene assigned.
- Indomethacin [cytosol] → Indomethacin [periplasm]. beta-glucuronidase reaction product export Indomethacin, periplasmatic, no gene assigned.
- Indomethacin [extracellular space] ⇌ Indomethacin [periplasm]. Indomethacin diffusion extracellular to periplasm, no gene assigned.
- indole-3-acetate [extracellular space] ⇌ indole-3-acetate [periplasm]. indole-3-acetate diffusion extracellular to periplasm, no gene assigned.
- proton [periplasm] + indole-3-acetate [periplasm] ⇌ proton [cytosol] + indole-3-acetate [cytosol]. Indole-3-acetate transport in via proton symport reversible, periplasmatic, no gene assigned.
- Indole [extracellular space] ⇌ Indole [periplasm]. Indole diffusion extracellular to periplasm, no gene assigned.
- proton [periplasm] + Indole [periplasm] ⇌ proton [cytosol] + Indole [cytosol]. Indole transport via proton symport, reversible, periplasmatic, no gene assigned.
- Inosine [extracellular space] ⇌ Inosine [periplasm]. Inosine diffusion extracellular to periplasm, no gene assigned.
- proton [periplasm] + Inosine [periplasm] ⇌ proton [cytosol] + Inosine [cytosol]. Inosine Transport in via Proton Symport, Reversible, periplasmatic, no gene assigned.
- Indanyl Glucuronide M1 [extracellular space] ⇌ Indanyl Glucuronide M1 [periplasm]. Indanyl Glucuronide M1 diffusion extracellular to periplasm, no gene assigned.
- proton [periplasm] + Indanyl Glucuronide M1 [periplasm] → proton [cytosol] + Indanyl Glucuronide M1 [cytosol]. Glucuronate transport in via proton symport Indanyl Glucuronide M1, periplasmatic, no gene assigned.
- Indinavir [cytosol] → Indinavir [periplasm]. beta-glucuronidase reaction product export Indinavir, periplasmatic, no gene assigned.
- Indinavir [extracellular space] ⇌ Indinavir [periplasm]. Indinavir diffusion extracellular to periplasm, no gene assigned.
- Isethionic acid [extracellular space] ⇌ Isethionic acid [periplasm]. Isethionic acid diffusion extracellular to periplasm, no gene assigned.
- ATP [cytosol] + Water [cytosol] + Isethionic acid [periplasm] → ADP [cytosol] + proton [cytosol] + Isethionic acid [cytosol] + hydrogenphosphate [cytosol]. isethionate transport via ABC system, periplasmatic, no gene assigned.
- Isoniazid [extracellular space] ⇌ Isoniazid [periplasm]. Isoniazid diffusion extracellular to periplasm, no gene assigned.
- Isoniazid [periplasm] ⇌ Isoniazid [cytosol]. Isoniazid permease, periplasmatic, no gene assigned.
- Isosorbide 5-Mononitrate 2-Beta-D-Glucuronide [extracellular space] ⇌ Isosorbide 5-Mononitrate 2-Beta-D-Glucuronide [periplasm]. Isosorbide 5-Mononitrate 2-Beta-D-Glucuronide diffusion extracellular to periplasm, no gene assigned.
- proton [periplasm] + Isosorbide 5-Mononitrate 2-Beta-D-Glucuronide [periplasm] → proton [cytosol] + Isosorbide 5-Mononitrate 2-Beta-D-Glucuronide [cytosol]. Glucuronate transport in via proton symport Isosorbide 5-Mononitrate 2-Beta-D-Glucuronide, periplasmatic, no gene assigned.
- Isosorbide 5-Mononitrate [cytosol] → Isosorbide 5-Mononitrate [periplasm]. beta-glucuronidase reaction product export Isosorbide 5-Mononitrate, periplasmatic, no gene assigned.
- Isosorbide 5-Mononitrate [extracellular space] ⇌ Isosorbide 5-Mononitrate [periplasm]. Isosorbide 5-Mononitrate  diffusion extracellular to periplasm, no gene assigned.
- Ketoprofen Glucuronide [extracellular space] ⇌ Ketoprofen Glucuronide [periplasm]. Ketoprofen Glucuronide diffusion extracellular to periplasm, no gene assigned.
- proton [periplasm] + Ketoprofen Glucuronide [periplasm] → proton [cytosol] + Ketoprofen Glucuronide [cytosol]. Glucuronate transport in via proton symport Ketoprofen Glucuronide, periplasmatic, no gene assigned.
- Ketoprofen (2-(3-Benzoylphenyl)Propionic Acid) [cytosol] → Ketoprofen (2-(3-Benzoylphenyl)Propionic Acid) [periplasm]. beta-glucuronidase reaction product export Ketoprofen (2-(3-Benzoylphenyl)Propionic Acid), periplasmatic, no gene assigned.
- Ketoprofen (2-(3-Benzoylphenyl)Propionic Acid) [extracellular space] ⇌ Ketoprofen (2-(3-Benzoylphenyl)Propionic Acid) [periplasm]. Ketoprofen (2-(3-Benzoylphenyl)Propionic Acid) diffusion extracellular to periplasm, no gene assigned.
- potassium [extracellular space] ⇌ potassium [periplasm]. potassium diffusion extracellular to periplasm, no gene assigned.
- potassium [periplasm] ⇌ potassium [cytosol]. potassium transport via uniport reversible (facilitated diffusion), periplasmatic, no gene assigned.
- proton [periplasm] + potassium [cytosol] → proton [cytosol] + potassium [periplasm]. potassium proton antiporter irreversible, periplasmatic, no gene assigned.
- Lactulose [extracellular space] ⇌ Lactulose [periplasm]. Lactulose diffusion extracellular to periplasm, no gene assigned.
- proton [periplasm] + Lactulose [periplasm] ⇌ proton [cytosol] + Lactulose [cytosol]. Lactulose transport via proton symport, periplasmatic, no gene assigned.
- D-lactate [extracellular space] ⇌ D-lactate [periplasm]. D-lactate diffusion extracellular to periplasm, no gene assigned.
- proton [periplasm] + D-lactate [periplasm] ⇌ proton [cytosol] + D-lactate [cytosol]. D-Lactate Transport via Proton Symport, periplasmatic, no gene assigned.
- L-lactate [extracellular space] ⇌ L-lactate [periplasm]. L-lactate diffusion extracellular to periplasm, no gene assigned.
- proton [periplasm] + L-lactate [periplasm] ⇌ proton [cytosol] + L-lactate [cytosol]. L-Lactate Reversible Transport via Proton Symport, periplasmatic, no gene assigned.
- Lactose [extracellular space] ⇌ Lactose [periplasm]. Lactose diffusion extracellular to periplasm, no gene assigned.
- ATP [cytosol] + Water [cytosol] + Lactose [periplasm] → ADP [cytosol] + proton [cytosol] + Lactose [cytosol] + hydrogenphosphate [cytosol]. lactose transport via ABC system (import), periplasmatic, no gene assigned.
- proton [periplasm] + Lactose [periplasm] ⇌ proton [cytosol] + Lactose [cytosol]. Lactose transport via proton symport, periplasmatic, no gene assigned.
- L-cysteate(1-) [extracellular space] ⇌ L-cysteate(1-) [periplasm]. L-cysteate(1-) diffusion extracellular to periplasm, no gene assigned.
- L-cysteate(1-) [periplasm] + ATP [cytosol] + Water [cytosol] → L-cysteate(1-) [cytosol] + ADP [cytosol] + proton [cytosol] + hydrogenphosphate [cytosol]. L-cysteate transport via ABC system, periplasmatic, no gene assigned.
- L-leucine [extracellular space] ⇌ L-leucine [periplasm]. L-leucine diffusion extracellular to periplasm, no gene assigned.
- ATP [cytosol] + Water [cytosol] + L-leucine [periplasm] → ADP [cytosol] + proton [cytosol] + L-leucine [cytosol] + hydrogenphosphate [cytosol]. L-leucine transport via ABC system, periplasmatic, no gene assigned.
- proton [periplasm] + L-leucine [periplasm] ⇌ proton [cytosol] + L-leucine [cytosol]. L-leucine reversible transport via proton symport, periplasmatic, no gene assigned.
- Losartan-E3174/ losartan-M6 [cytosol] → Losartan-E3174/ losartan-M6 [periplasm]. beta-glucuronidase reaction product export Losartan-E3174/ losartan-M6, periplasmatic, no gene assigned.
- Losartan-E3174/ losartan-M6 [extracellular space] ⇌ Losartan-E3174/ losartan-M6 [periplasm]. Losartan-E3174/ losartan-M6 diffusion extracellular to periplasm, no gene assigned.
- Losartan-N1-glucuronide [extracellular space] ⇌ Losartan-N1-glucuronide [periplasm]. Losartan-N1-glucuronide diffusion extracellular to periplasm, no gene assigned.
- proton [periplasm] + Losartan-N1-glucuronide [periplasm] → proton [cytosol] + Losartan-N1-glucuronide [cytosol]. Glucuronate transport in via proton symport Losartan-N1-glucuronide, periplasmatic, no gene assigned.
- Losartan-M4 (glucuronide derivative) [extracellular space] ⇌ Losartan-M4 (glucuronide derivative) [periplasm]. Losartan-M4 (glucuronide derivative) diffusion extracellular to periplasm, no gene assigned.
- proton [periplasm] + Losartan-M4 (glucuronide derivative) [periplasm] → proton [cytosol] + Losartan-M4 (glucuronide derivative) [cytosol]. Glucuronate transport in via proton symport Losartan-M4 (glucuronide derivative), periplasmatic, no gene assigned.
- Losartan-N2-glucuronide / Losartan-M7 [extracellular space] ⇌ Losartan-N2-glucuronide / Losartan-M7 [periplasm]. Losartan-N2-glucuronide / Losartan-M7 diffusion extracellular to periplasm, no gene assigned.
- proton [periplasm] + Losartan-N2-glucuronide / Losartan-M7 [periplasm] → proton [cytosol] + Losartan-N2-glucuronide / Losartan-M7 [cytosol]. Glucuronate transport in via proton symport Losartan-N2-glucuronide / Losartan-M7, periplasmatic, no gene assigned.
- Losartan [cytosol] → Losartan [periplasm]. beta-glucuronidase reaction product export Losartan, periplasmatic, no gene assigned.
- Losartan [extracellular space] ⇌ Losartan [periplasm]. Losartan diffusion extracellular to periplasm, no gene assigned.
- Glycodeoxycholic Acid [extracellular space] ⇌ Glycodeoxycholic Acid [periplasm]. Glycodeoxycholic Acid diffusion extracellular to periplasm, no gene assigned.
- Maltohexaose [extracellular space] ⇌ Maltohexaose [periplasm]. Maltohexaose diffusion extracellular to periplasm, no gene assigned.
- ATP [cytosol] + Water [cytosol] + Maltohexaose [periplasm] → ADP [cytosol] + proton [cytosol] + Maltohexaose [cytosol] + hydrogenphosphate [cytosol]. maltohexaose transport via ABC system, periplasmatic, no gene assigned.
- maltotriose [extracellular space] ⇌ maltotriose [periplasm]. maltotriose diffusion extracellular to periplasm, no gene assigned.
- ATP [cytosol] + Water [cytosol] + maltotriose [periplasm] → ADP [cytosol] + proton [cytosol] + maltotriose [cytosol] + hydrogenphosphate [cytosol]. Maltotriose transport via ABC system, periplasmatic (EC 3.6.3), no gene assigned.
- Maltose [extracellular space] ⇌ Maltose [periplasm]. Maltose diffusion extracellular to periplasm, no gene assigned.
- ATP [cytosol] + Water [cytosol] + Maltose [periplasm] → ADP [cytosol] + proton [cytosol] + Maltose [cytosol] + hydrogenphosphate [cytosol]. maltose transport via ABC system, periplasmatic (EC 3.6.3.19), no gene assigned.
- Maltose [periplasm] + Phosphoenolpyruvate [cytosol] → Maltose 6-phosphate [cytosol] + Pyruvate [cytosol]. maltose transport via PEP:Pyr PTS, periplasmatic, no gene assigned.
- L-malate [extracellular space] ⇌ L-malate [periplasm]. (S)-malate(2-) diffusion extracellular to periplasm, no gene assigned.
- 2 proton [periplasm] + L-malate [periplasm] → 2 proton [cytosol] + L-malate [cytosol]. Malate transport via proton symport (2 H), periplasmatic, no gene assigned.
- proton [periplasm] + L-malate [periplasm] ⇌ proton [cytosol] + L-malate [cytosol]. L-malate reversible transport via proton symport, periplasmatic, no gene assigned.
- D-Mannose 6-phosphate [extracellular space] ⇌ D-Mannose 6-phosphate [periplasm]. D-Mannose 6-phosphate diffusion extracellular to periplasm, no gene assigned.
- D-Mannose 6-phosphate [periplasm] + 2 hydrogenphosphate [cytosol] → D-Mannose 6-phosphate [cytosol] + 2 hydrogenphosphate [periplasm]. Mannose-6-phosphate transport via phosphate antiport, periplasmatic, no gene assigned.
- mannotriose (beta-1,4) [extracellular space] ⇌ mannotriose (beta-1,4) [periplasm]. mannotriose (beta-1,4) diffusion extracellular to periplasm, no gene assigned.
- ATP [cytosol] + Water [cytosol] + mannotriose (beta-1,4) [periplasm] → ADP [cytosol] + proton [cytosol] + mannotriose (beta-1,4) [cytosol] + hydrogenphosphate [cytosol]. mannotriose transport via ABC transporter, periplasmatic, no gene assigned.
- D-Mannose [extracellular space] ⇌ D-Mannose [periplasm]. D-Mannose diffusion extracellular to periplasm, no gene assigned.
- ATP [cytosol] + Water [cytosol] + D-Mannose [periplasm] → ADP [cytosol] + proton [cytosol] + D-Mannose [cytosol] + hydrogenphosphate [cytosol]. mannose transport via ABC transporter, periplasmatic, no gene assigned.
- D-Mannose [periplasm] + Phosphoenolpyruvate [cytosol] → D-Mannose 6-phosphate [cytosol] + Pyruvate [cytosol]. D-mannose transport via PEP:Pyr PTS, periplasmatic, no gene assigned.
- Midazolam-Glucuronide [extracellular space] ⇌ Midazolam-Glucuronide [periplasm]. Midazolam-Glucuronide diffusion extracellular to periplasm, no gene assigned.
- proton [periplasm] + Midazolam-Glucuronide [periplasm] → proton [cytosol] + Midazolam-Glucuronide [cytosol]. Glucuronate transport in via proton symport Midazolam-glucuronide, periplasmatic, no gene assigned.
- Midazolam Glucuronide [extracellular space] ⇌ Midazolam Glucuronide [periplasm]. Midazolam Glucuronide diffusion extracellular to periplasm, no gene assigned.
- proton [periplasm] + Midazolam Glucuronide [periplasm] → proton [cytosol] + Midazolam Glucuronide [cytosol]. Glucuronate transport in via proton symport Midazolam Glucuronide, periplasmatic, no gene assigned.
- Midazolam [cytosol] → Midazolam [periplasm]. beta-glucuronidase reaction product export Midazolam, periplasmatic, no gene assigned.
- Midazolam [extracellular space] ⇌ Midazolam [periplasm]. Midazolam diffusion extracellular to periplasm, no gene assigned.
- Melibiose [extracellular space] ⇌ Melibiose [periplasm]. Melibiose diffusion extracellular to periplasm, no gene assigned.
- proton [periplasm] + Melibiose [periplasm] ⇌ proton [cytosol] + Melibiose [cytosol]. Melibiose transport in via symport, reversible, periplasmatic, no gene assigned.
- methanol [extracellular space] ⇌ methanol [periplasm]. methanol diffusion extracellular to periplasm, no gene assigned.
- methanol [periplasm] ⇌ methanol [cytosol]. Methanol Diffusion, periplasmatic, no gene assigned.
- L-methionyl-L-alanine [extracellular space] ⇌ L-methionyl-L-alanine [periplasm]. L-methionyl-L-alanine diffusion extracellular to periplasm, no gene assigned.
- ATP [cytosol] + Water [cytosol] + L-methionyl-L-alanine [periplasm] → ADP [cytosol] + proton [cytosol] + L-methionyl-L-alanine [cytosol] + hydrogenphosphate [cytosol]. L-methionyl-L-alanine transport via ABC system, periplasmatic, no gene assigned.
- L-methionine-R-sulfoxide [extracellular space] ⇌ L-methionine-R-sulfoxide [periplasm]. L-methionine-R-sulfoxide diffusion extracellular to periplasm, no gene assigned.
- ATP [cytosol] + Water [cytosol] + L-methionine-R-sulfoxide [periplasm] → ADP [cytosol] + proton [cytosol] + L-methionine-R-sulfoxide [cytosol] + hydrogenphosphate [cytosol]. L-methionine R-oxide transport via ABC system, periplasmatic, no gene assigned.
- L-Methionine Sulfoxide [extracellular space] ⇌ L-Methionine Sulfoxide [periplasm]. L-Methionine Sulfoxide diffusion extracellular to periplasm, no gene assigned.
- ATP [cytosol] + Water [cytosol] + L-Methionine Sulfoxide [periplasm] → ADP [cytosol] + proton [cytosol] + L-Methionine Sulfoxide [cytosol] + hydrogenphosphate [cytosol]. L-methionine S-oxide transport via ABC system, periplasmatic, no gene assigned.
- D-Methionine [extracellular space] ⇌ D-Methionine [periplasm]. D-Methionine diffusion extracellular to periplasm, no gene assigned.
- ATP [cytosol] + Water [cytosol] + D-Methionine [periplasm] → ADP [cytosol] + proton [cytosol] + D-Methionine [cytosol] + hydrogenphosphate [cytosol]. D-methionine transport via ABC system, periplasmatic, no gene assigned.
- L-methionine [extracellular space] ⇌ L-methionine [periplasm]. L-methionine diffusion extracellular to periplasm, no gene assigned.
- ATP [cytosol] + Water [cytosol] + L-methionine [periplasm] → ADP [cytosol] + proton [cytosol] + L-methionine [cytosol] + hydrogenphosphate [cytosol]. L-methionine transport via ABC system, periplasmatic, no gene assigned.
- magnesium [extracellular space] ⇌ magnesium [periplasm]. magnesium diffusion extracellular to periplasm, no gene assigned.
- ATP [cytosol] + Water [cytosol] + magnesium [periplasm] → ADP [cytosol] + proton [cytosol] + magnesium [cytosol] + hydrogenphosphate [cytosol]. magnesium transport via ABC system, periplasmatic, no gene assigned.
- magnesium [cytosol] ⇌ magnesium [periplasm]. magnesium transport in/out via permease (no H+), periplasmatic, no gene assigned.
- Misonidazole Glucuronide [extracellular space] ⇌ Misonidazole Glucuronide [periplasm]. Misonidazole Glucuronide diffusion extracellular to periplasm, no gene assigned.
- proton [periplasm] + Misonidazole Glucuronide [periplasm] → proton [cytosol] + Misonidazole Glucuronide [cytosol]. Glucuronate transport in via proton symport Misonidazole Glucuronide, periplasmatic, no gene assigned.
- Misonidazole [cytosol] → Misonidazole [periplasm]. beta-glucuronidase reaction product export Misonidazole, periplasmatic, no gene assigned.
- Misonidazole [extracellular space] ⇌ Misonidazole [periplasm]. Misonidazole diffusion extracellular to periplasm, no gene assigned.
- Menaquinone 8 [cytosol] ⇌ Menaquinone 8 [periplasm]. Menaquinone Secretion/ Uptake (Menaquinone 8), periplasmatic, no gene assigned.
- Menaquinone 8 [extracellular space] ⇌ Menaquinone 8 [periplasm]. Menaquinone 8 diffusion extracellular to periplasm, no gene assigned.

Subsystem: Transport, periplasmatic